One subsystem of GCA_900537995.1 (dienerlab/2026_strain_course), a genome-scale metabolic model of an organism or community that the file does not name: 4 reactions and 2 genes.

1. O-phospho-L-serine phosphohydrolase, EC 3.1.3.3
   H2O + phosphoserine -> Phosphate + L-Serine  (cytosol)
   Genes: LR027880_1_3017

2. D-O-Phosphoserine phosphohydrolase, EC 3.1.3.3
   H2O + D-O-Phosphoserine -> Phosphate + D-Serine  (cytosol)
   Genes: LR027880_1_3017

3. 3-Phosphoserine:2-oxoglutarate aminotransferase, EC 2.6.1.52
   2-Oxoglutarate + phosphoserine <-> L-Glutamate + 3-Phosphonooxypyruvate  (cytosol)
   Genes: LR027880_1_2870

4. O-Phospho-4-hydroxy-L-threonine:2-oxoglutarate aminotransferase, EC 2.6.1.52
   2-Oxoglutarate + 4-(Phosphonooxy)-threonine <-> L-Glutamate + 2-Oxo-3-hydroxy-4-phosphobutanoate  (cytosol)
   Genes: LR027880_1_2870

Subsystem: L-serine biosynthesis I